Cardiolipin Biosynthesis CL(22:5(4Z,7Z,10Z,13Z,16Z)/18:0/22:5(7Z,10Z,13Z,16Z,19Z)/18:0) (SMP0029879, PW030756)

Organism: Homo sapiens
Category: Metabolic

Reactions and transport
1. NADH + Dihydroxyacetone phosphate + Hydrogen Ion => NAD + Glycerol 3-phosphate; enzyme: Glycerol-3-phosphate dehydrogenase [NAD(+)], cytoplasmic (GPD1)
2. Osbondoyl-CoA + Glycerol 3-phosphate => Coenzyme A + LPA(22:5(4Z,7Z,10Z,13Z,16Z)/0:0); enzyme: Glycerol-3-phosphate acyltransferase 1, mitochondrial (GPAM)
3. Stearoyl-CoA + LPA(22:5(4Z,7Z,10Z,13Z,16Z)/0:0) => Coenzyme A + PA(22:5(4Z,7Z,10Z,13Z,16Z)/18:0); enzyme: 1-acyl-sn-glycerol-3-phosphate acyltransferase epsilon (AGPAT5)
4. Cytidine triphosphate + PA(22:5(4Z,7Z,10Z,13Z,16Z)/18:0) => CDP-DG(22:5(4Z,7Z,10Z,13Z,16Z)/18:0) + Pyrophosphate; enzyme: Phosphatidate cytidylyltransferase 2 (CDS2); EC 2.7.7.41
5. CDP-DG(22:5(4Z,7Z,10Z,13Z,16Z)/18:0) + Glycerol 3-phosphate => Cytidine monophosphate + PGP(22:5(4Z,7Z,10Z,13Z,16Z)/18:0); enzyme: CDP-diacylglycerol--glycerol-3-phosphate 3-phosphatidyltransferase, mitochondrial (PGS1); EC 2.7.8.5
6. PGP(22:5(4Z,7Z,10Z,13Z,16Z)/18:0) + Water => PG(22:5(4Z,7Z,10Z,13Z,16Z)/18:0) + Phosphate; enzyme: Phosphatidylglycerophosphatase and protein-tyrosine phosphatase 1 (PTPMT1)
7. CDP-DG(22:5(7Z,10Z,13Z,16Z,19Z)/18:0) + PG(22:5(4Z,7Z,10Z,13Z,16Z)/18:0) => Cytidine monophosphate + CL(22:5(4Z,7Z,10Z,13Z,16Z)/18:0/22:5(7Z,10Z,13Z,16Z,19Z)/18:0); enzyme: Cardiolipin synthase (CRLS1)

Linked pathways
Glycolysis via Dihydroxyacetone phosphate

Proteins
Phosphatidate cytidylyltransferase 2 (CDS2, O95674); Cardiolipin synthase (CRLS1, Q9UJA2); CDP-diacylglycerol--glycerol-3-phosphate 3-phosphatidyltransferase, mitochondrial (PGS1, Q32NB8); Glycerol-3-phosphate acyltransferase 1, mitochondrial (GPAM, Q9HCL2); Glycerol-3-phosphate dehydrogenase [NAD(+)], cytoplasmic (GPD1, P21695); Phosphatidylglycerophosphatase and protein-tyrosine phosphatase 1 (PTPMT1, Q8WUK0); 1-acyl-sn-glycerol-3-phosphate acyltransferase epsilon (AGPAT5, Q9NUQ2)

Metabolites
CDP-DG(22:5(4Z,7Z,10Z,13Z,16Z)/18:0); CDP-DG(22:5(7Z,10Z,13Z,16Z,19Z)/18:0); CL(22:5(4Z,7Z,10Z,13Z,16Z)/18:0/22:5(7Z,10Z,13Z,16Z,19Z)/18:0); Coenzyme A; Cytidine monophosphate; Cytidine triphosphate; Dihydroxyacetone phosphate; Glycerol 3-phosphate; Hydrogen Ion; LPA(22:5(4Z,7Z,10Z,13Z,16Z)/0:0); NAD; NADH; Osbondoyl-CoA; PA(22:5(4Z,7Z,10Z,13Z,16Z)/18:0); PG(22:5(4Z,7Z,10Z,13Z,16Z)/18:0); PGP(22:5(4Z,7Z,10Z,13Z,16Z)/18:0); Phosphate; Pyrophosphate; Stearoyl-CoA; Water

Description
Cardiolipin (CL) is an important component of the inner mitochondrial membrane where it constitutes about 20% of the total lipid composition. It is essential for the optimal function of numerous enzymes that are involved in mitochondrial energy metabolism. (Wikipedia) Cardiolipin biosynthesis occurs mainly in the mitochondria, but there also exists an alternative synthesis route for CDP-diacylglycerol that takes place in the endoplasmic reticulum. This second route may supplement this pathway. All membrane-localized enzymes are coloured dark green in the image. First, dihydroxyacetone phosphate (or glycerone phosphate) from glycolysis is used by the cytosolic enzyme glycerol-3-phosphate dehydrogenase [NAD(+)] to synthesize sn-glycerol 3-phosphate. Second, the mitochondrial outer membrane enzyme glycerol-3-phosphate acyltransferase esterifies an acyl-group to the sn-1 position of sn-glycerol 3-phosphate to form 1-acyl-sn-glycerol 3-phosphate (lysophosphatidic acid or LPA). Third, the enzyme 1-acyl-sn-glycerol-3-phosphate acyltransferase converts LPA into phosphatidic acid (PA or 1,2-diacyl-sn-glycerol 3-phosphate) by esterifying an acyl-group to the sn-2 position of the glycerol backbone. PA is then transferred to the inner mitochondrial membrane to continue cardiolipin synthesis. Fourth, magnesium-dependent phosphatidate cytidylyltransferase catalyzes the conversion of PA into CDP-diacylglycerol. Fifth, CDP-diacylglycerol--glycerol-3-phosphate 3-phosphatidyltransferase synthesizes phosphatidylglycerophosphate (PGP). Sixth, phosphatidylglycerophosphatase and protein-tyrosine phosphatase dephosphorylates PGP to form phosphatidylglycerol (PG). Last, cardiolipin synthase catalyzes the synthesis of cardiolipin by transferring a phosphatidyl group from a second CDP-diacylglycerol to PG. It requires a divalent metal cation cofactor.

References
PMID 16678169, PMID 21173190, PMID 22409430, PMID 18238778, PMID 16460752, PMID 24549054, PMID 7772607, PMID 14702039, PMID 17974005